# Biosynthesis of nucleotide sugars - Halarcobacter bivalviorum
KEGG pathway hbv01250
Organism: Halarcobacter bivalviorum (Prokaryotes > Bacteria > Campylobacterota > Halarcobacter)
Derived from the reference map by orthology, which does not show that the pathway is active here.
Class: Pathway map

[UDP-MurNAc biosynthesis, Fru-6P => UDP-MurNAc (module M00995, complete in this genome)]
(1) D-Fructose 6-phosphate => D-Glucosamine 6-phosphate. L-Glutamine + D-Fructose 6-phosphate <=> L-Glutamate + D-Glucosamine 6-phosphate (R00768, EC 2.6.1.16). Catalysed by glutamine---fructose-6-phosphate transaminase (isomerizing): glmS (ABIV_0537), ABIV_0873, ABIV_0882.
(2) D-Glucosamine 6-phosphate => alpha-D-Glucosamine 1-phosphate. alpha-D-Glucosamine 1-phosphate <=> D-Glucosamine 6-phosphate (R02060, EC 5.4.2.10). Catalysed by phosphoglucosamine mutase: glmM (ABIV_0187).
(3) alpha-D-Glucosamine 1-phosphate => N-Acetyl-alpha-D-glucosamine 1-phosphate. Acetyl-CoA + alpha-D-Glucosamine 1-phosphate <=> CoA + N-Acetyl-alpha-D-glucosamine 1-phosphate (R05332, EC 2.3.1.157). Catalysed by bifunctional UDP-N-acetylglucosamine pyrophosphorylase / glucosamine-1-phosphate N-acetyltransferase: glmU (ABIV_2464).
(4) N-Acetyl-alpha-D-glucosamine 1-phosphate => UDP-N-acetyl-alpha-D-glucosamine. UTP + N-Acetyl-alpha-D-glucosamine 1-phosphate <=> Diphosphate + UDP-N-acetyl-alpha-D-glucosamine (R00416, EC 2.7.7.23). Catalysed by bifunctional UDP-N-acetylglucosamine pyrophosphorylase / glucosamine-1-phosphate N-acetyltransferase: glmU.
(5) UDP-N-acetyl-alpha-D-glucosamine => UDP-N-acetyl-3-(1-carboxyvinyl)-D-glucosamine. Phosphoenolpyruvate + UDP-N-acetyl-alpha-D-glucosamine <=> UDP-N-acetyl-3-(1-carboxyvinyl)-D-glucosamine + Orthophosphate (R00660, EC 2.5.1.7). Catalysed by UDP-N-acetylglucosamine 1-carboxyvinyltransferase: murA (ABIV_0802).
(6) UDP-N-acetyl-3-(1-carboxyvinyl)-D-glucosamine => UDP-N-acetylmuramate. UDP-N-acetylmuramate + NAD+ <=> UDP-N-acetyl-3-(1-carboxyvinyl)-D-glucosamine + NADH + H+ (R03191, EC 1.3.1.98). Catalysed by UDP-N-acetylmuramate dehydrogenase: murB (ABIV_2503). Alternatively: UDP-N-acetylmuramate + NADP+ <=> UDP-N-acetyl-3-(1-carboxyvinyl)-D-glucosamine + NADPH + H+ (R03192, EC 1.3.1.98). Catalysed by UDP-N-acetylmuramate dehydrogenase: murB.

[ADP-LDmanHep biosynthesis, sedoheptulose-7P => ADP-LDmanHep (module M00064, complete in this genome)]
(1) Sedoheptulose 7-phosphate <=> D-glycero-beta-D-manno-Heptose 7-phosphate (R05645, EC 5.3.1.28). Catalysed by D-sedoheptulose 7-phosphate isomerase: gmhA (ABIV_0890).
(2) D-glycero-beta-D-manno-Heptose 7-phosphate => D-glycero-beta-D-manno-Heptose 1,7-bisphosphate. ATP + D-glycero-beta-D-manno-Heptose 7-phosphate <=> ADP + D-glycero-beta-D-manno-Heptose 1,7-bisphosphate (R05646, EC 2.7.1.167). Catalysed by D-beta-D-heptose 7-phosphate kinase / D-beta-D-heptose 1-phosphate adenosyltransferase: waaE (ABIV_0889).
(3) D-glycero-beta-D-manno-Heptose 1,7-bisphosphate => D-glycero-beta-D-manno-Heptose 1-phosphate. D-glycero-beta-D-manno-Heptose 1,7-bisphosphate + H2O <=> D-glycero-beta-D-manno-Heptose 1-phosphate + Orthophosphate (R05647, EC 3.1.3.82). Catalysed by D-glycero-D-manno-heptose 1,7-bisphosphate phosphatase: gmhB (ABIV_1780).
(4) D-glycero-beta-D-manno-Heptose 1-phosphate => ADP-D-glycero-beta-D-manno-heptose. ATP + D-glycero-beta-D-manno-Heptose 1-phosphate <=> Diphosphate + ADP-D-glycero-beta-D-manno-heptose (R05644, EC 2.7.7.70). Catalysed by D-beta-D-heptose 7-phosphate kinase / D-beta-D-heptose 1-phosphate adenosyltransferase: waaE.
(5) ADP-D-glycero-beta-D-manno-heptose <=> ADP-L-glycero-beta-D-manno-heptose (R05176, EC 5.1.3.20). Catalysed by ADP-L-glycero-D-manno-heptose 6-epimerase: waaD (ABIV_0888).

[UDP-ManNAc3NAcA biosynthesis, UDP-GlcNAc => UDP-ManNAc3NAcA (module M01035, complete in this genome)]
(1) UDP-N-acetyl-alpha-D-glucosamine => UDP-N-acetyl-2-amino-2-deoxy-D-glucuronate. UDP-N-acetyl-alpha-D-glucosamine + 2 NAD+ + H2O <=> UDP-N-acetyl-2-amino-2-deoxy-D-glucuronate + 2 NADH + 2 H+ (R00421, EC 1.1.1.136). Catalysed by UDP-N-acetyl-D-glucosamine/UDP-N-acetyl-D-galactosamine dehydrogenase: ABIV_0863.
(2) UDP-N-acetyl-2-amino-2-deoxy-D-glucuronate => UDP-2-acetamido-2-deoxy-alpha-D-ribo-hex-3-uluronate. UDP-N-acetyl-2-amino-2-deoxy-D-glucuronate + NAD+ <=> UDP-2-acetamido-2-deoxy-alpha-D-ribo-hex-3-uluronate + NADH + H+ (R10140, EC 1.1.1.335). Catalysed by UDP-N-acetyl-2-amino-2-deoxyglucuronate dehydrogenase: ABIV_0864.
(3) UDP-2-acetamido-2-deoxy-alpha-D-ribo-hex-3-uluronate => UDP-2-acetamido-3-amino-2,3-dideoxy-alpha-D-glucuronate. UDP-2-acetamido-2-deoxy-alpha-D-ribo-hex-3-uluronate + L-Glutamate <=> UDP-2-acetamido-3-amino-2,3-dideoxy-alpha-D-glucuronate + 2-Oxoglutarate (R10141, EC 2.6.1.98). Catalysed by UDP-2-acetamido-2-deoxy-ribo-hexuluronate aminotransferase: ABIV_0866.
(4) UDP-2-acetamido-3-amino-2,3-dideoxy-alpha-D-glucuronate => UDP-2,3-diacetamido-2,3-dideoxy-alpha-D-glucuronate. Acetyl-CoA + UDP-2-acetamido-3-amino-2,3-dideoxy-alpha-D-glucuronate <=> CoA + UDP-2,3-diacetamido-2,3-dideoxy-alpha-D-glucuronate (R10100, EC 2.3.1.201). Catalysed by UDP-2-acetamido-3-amino-2,3-dideoxy-glucuronate N-acetyltransferase: ABIV_0865.
(5) UDP-2,3-diacetamido-2,3-dideoxy-alpha-D-glucuronate <=> UDP-2,3-diacetamido-2,3-dideoxy-alpha-D-mannuronate (R09600, EC 5.1.3.23). Catalysed by UDP-GlcNAc3NAcA epimerase: ABIV_0881.

[CMP-KDO biosynthesis, ribulose-5P => CMP-KDO (module M00063, complete in this genome)]
(1) D-Ribulose 5-phosphate => D-Arabinose 5-phosphate. D-Arabinose 5-phosphate <=> D-Ribulose 5-phosphate (R01530, EC 5.3.1.13). Catalysed by arabinose-5-phosphate isomerase: kpsF (ABIV_0048).
(2) D-Arabinose 5-phosphate => 3-Deoxy-D-manno-octulosonate 8-phosphate. 3-Deoxy-D-manno-octulosonate 8-phosphate + Orthophosphate <=> Phosphoenolpyruvate + D-Arabinose 5-phosphate + H2O (R03254, EC 2.5.1.55). Catalysed by 2-dehydro-3-deoxyphosphooctonate aldolase (KDO 8-P synthase): kdsA (ABIV_0807).
(3) 3-Deoxy-D-manno-octulosonate 8-phosphate => 3-Deoxy-D-manno-octulosonate. 3-Deoxy-D-manno-octulosonate 8-phosphate + H2O <=> 3-Deoxy-D-manno-octulosonate + Orthophosphate (R03350, EC 3.1.3.45). Catalysed by 3-deoxy-D-manno-octulosonate 8-phosphate phosphatase (KDO 8-P phosphatase): kdsC (ABIV_1509).
(4) 3-Deoxy-D-manno-octulosonate => CMP-3-deoxy-D-manno-octulosonate. CTP + 3-Deoxy-D-manno-octulosonate <=> Diphosphate + CMP-3-deoxy-D-manno-octulosonate (R03351, EC 2.7.7.38). Catalysed by 3-deoxy-manno-octulosonate cytidylyltransferase (CMP-KDO synthetase): kdsB (ABIV_1268).

[UDP-BacNAc4NAc biosynthesis, UDP-GlcNAc => UDP-BacNAc4NAc (module M01010, complete in this genome)]
(1) UDP-N-acetyl-alpha-D-glucosamine => UDP-2-acetamido-4-dehydro-2,6-dideoxyglucose. UDP-N-acetyl-alpha-D-glucosamine <=> UDP-2-acetamido-4-dehydro-2,6-dideoxyglucose + H2O (R10266, EC 4.2.1.135). Catalysed by UDP-N-acetylglucosamine 4,6-dehydratase: ABIV_0887.
(2) UDP-2-acetamido-4-dehydro-2,6-dideoxyglucose => UDP-2-acetamido-4-amino-2,4,6-trideoxy-alpha-D-glucose. UDP-2-acetamido-4-amino-2,4,6-trideoxy-alpha-D-glucose + 2-Oxoglutarate <=> UDP-2-acetamido-4-dehydro-2,6-dideoxyglucose + L-Glutamate (R04529, EC 2.6.1.34). Catalysed by UDP-N-acetylbacillosamine transaminase: ABIV_0886.
(3) UDP-2-acetamido-4-amino-2,4,6-trideoxy-alpha-D-glucose => UDP-N,N'-diacetylbacillosamine. UDP-2-acetamido-4-amino-2,4,6-trideoxy-alpha-D-glucose + Acetyl-CoA <=> UDP-N,N'-diacetylbacillosamine + CoA (R10099, EC 2.3.1.203). Catalysed by UDP-N-acetylbacillosamine N-acetyltransferase: ABIV_0885.

[CMP-Leg5Ac7Ac biosynthesis, UDP-BacNAc4NAc => CMP-Leg5Ac7Ac (module M01011, complete in this genome)]
(1) UDP-N,N'-diacetylbacillosamine => 2,4-Diacetamido-2,4,6-trideoxy-D-mannopyranose. UDP-N,N'-diacetylbacillosamine + H2O <=> UDP + 2,4-Diacetamido-2,4,6-trideoxy-D-mannopyranose (R10187, EC 3.2.1.184). Catalysed by GDP/UDP-N,N'-diacetylbacillosamine 2-epimerase (hydrolysing): legG (ABIV_2489).
(2) 2,4-Diacetamido-2,4,6-trideoxy-D-mannopyranose => N,N'-Diacetyllegionaminate. 2,4-Diacetamido-2,4,6-trideoxy-D-mannopyranose + Phosphoenolpyruvate + H2O <=> N,N'-Diacetyllegionaminate + Orthophosphate (R10304, EC 2.5.1.101). Catalysed by N,N'-diacetyllegionaminate synthase: ABIV_2490.
(3) N,N'-Diacetyllegionaminate => CMP-N,N'-diacetyllegionaminate. CTP + N,N'-Diacetyllegionaminate <=> CMP-N,N'-diacetyllegionaminate + Diphosphate (R10182, EC 2.7.7.82). Catalysed by CMP-N,N'-diacetyllegionaminic acid synthase: ABIV_2485.

[UDP-GlcA/GalA biosynthesis, UDP-Glc => UDP-GlcA => UDP-GalA (module M00999, complete in this genome)]
(1) UDP-glucose => UDP-glucuronate. UDP-glucose + H2O + 2 NAD+ <=> UDP-glucuronate + 2 NADH + 2 H+ (R00286, EC 1.1.1.22). Catalysed by UDPglucose 6-dehydrogenase: ABIV_0859.
(2) UDP-glucuronate <=> UDP-D-galacturonate (R01385, EC 5.1.3.6). Catalysed by UDP-glucuronate 4-epimerase: ABIV_0862.

[CDP-Abe biosynthesis, Glc-1P => CDP-Abe (module M01030, partly present)]
(1) D-Glucose 1-phosphate => CDP-glucose. CTP + D-Glucose 1-phosphate <=> Diphosphate + CDP-glucose (R00956, EC 2.7.7.33). Catalysed by glucose-1-phosphate cytidylyltransferase: ABIV_0846.
(2) CDP-glucose => CDP-4-dehydro-6-deoxy-D-glucose. CDP-glucose <=> CDP-4-dehydro-6-deoxy-D-glucose + H2O (R02426, EC 4.2.1.45). Catalysed by CDP-glucose 4,6-dehydratase: ABIV_0847.
(3) CDP-4-dehydro-6-deoxy-D-glucose => CDP-4-dehydro-3,6-dideoxy-D-glucose. CDP-4-dehydro-3,6-dideoxy-D-glucose + NAD+ + H2O <=> CDP-4-dehydro-6-deoxy-D-glucose + NADH + H+ (R03391, EC 1.17.1.1). Catalysed by CDP-4-dehydro-6-deoxyglucose reductase, E1: ABIV_0850. Alternatively: CDP-4-dehydro-3,6-dideoxy-D-glucose + NADP+ + H2O <=> CDP-4-dehydro-6-deoxy-D-glucose + NADPH + H+ (R03392, EC 1.17.1.1). Catalysed by CDP-4-dehydro-6-deoxyglucose reductase, E1: ABIV_0850.
(4) CDP-4-dehydro-3,6-dideoxy-D-glucose => CDP-abequose. Reaction R08711. No gene is listed for this step.

[UDP-Glc biosynthesis, Glc => UDP-Glc (module M00549, partly present)]
(1) alpha-D-Glucose => alpha-D-Glucose 6-phosphate. Reaction R01786 or R02189. No gene is listed for this step.
(2) alpha-D-Glucose 6-phosphate => D-Glucose 1-phosphate. D-Glucose 1-phosphate <=> alpha-D-Glucose 6-phosphate (R00959, EC 5.4.2.2). Catalysed by phosphomannomutase / phosphoglucomutase: ABIV_0093.
(3) D-Glucose 1-phosphate => UDP-glucose. UTP + D-Glucose 1-phosphate <=> Diphosphate + UDP-glucose (R00289, EC 2.7.7.9). Catalysed by UTP--glucose-1-phosphate uridylyltransferase: galU (ABIV_2055).

[GDP-DDmanHep biosynthesis, sedoheptulose-7P => GDP-DDmanHep (module M01028, partly present)]
(1) Sedoheptulose 7-phosphate <=> D-glycero-alpha-D-manno-Heptose 7-phosphate (R09769, EC 5.3.1.28). Catalysed by D-sedoheptulose 7-phosphate isomerase: gmhA.
(2) D-glycero-alpha-D-manno-Heptose 7-phosphate => D-glycero-alpha-D-manno-Heptose 1,7-bisphosphate. Reaction R09770. No gene is listed for this step.
(3) D-glycero-alpha-D-manno-Heptose 1,7-bisphosphate => D-glycero-alpha-D-manno-Heptose 1-phosphate. D-glycero-alpha-D-manno-Heptose 1,7-bisphosphate + H2O <=> D-glycero-alpha-D-manno-Heptose 1-phosphate + Orthophosphate (R09771, EC 3.1.3.83). Catalysed by D-glycero-D-manno-heptose 1,7-bisphosphate phosphatase: gmhB.
(4) D-glycero-alpha-D-manno-Heptose 1-phosphate => GDP-D-glycero-alpha-D-manno-heptose. Reaction R09772. No gene is listed for this step.

[Further reactions]
- D-Mannose 6-phosphate <=> D-Mannose 1-phosphate (R01818, EC 5.4.2.8). Catalysed by phosphomannomutase / phosphoglucomutase: ABIV_0093.
- GDP-4-dehydro-6-deoxy-D-mannose => GDP-4-amino-4,6-dideoxy-alpha-D-mannose. GDP-4-amino-4,6-dideoxy-alpha-D-mannose + 2-Oxoglutarate <=> GDP-4-dehydro-6-deoxy-D-mannose + L-Glutamate (R10460, EC 2.6.1.102). Catalysed by perosamine synthetase: ABIV_2492.
- dTDP-4-oxo-6-deoxy-D-glucose <=> dTDP-4-dehydro-beta-L-rhamnose (R06514, EC 5.1.3.13). Catalysed by dTDP-4-dehydrorhamnose 3,5-epimerase: ABIV_0848.
- UDP-N-acetyl-D-galactosamine => UDP-N-acetyl-D-galactosaminuronic acid. UDP-N-acetyl-D-galactosamine + 2 NAD+ + H2O <=> UDP-N-acetyl-D-galactosaminuronic acid + 2 NADH + 2 H+ (R06894, EC 1.1.1.-). Catalysed by UDP-N-acetyl-D-glucosamine/UDP-N-acetyl-D-galactosamine dehydrogenase: ABIV_0863.
- UDP-glucose <=> UDP-alpha-D-galactose (R00291, EC 5.1.3.2). Catalysed by UDP-glucose 4-epimerase: ABIV_0871, ABIV_2474.
- alpha-D-Glucose 6-phosphate <=> D-Fructose 6-phosphate (R13199, EC 5.3.1.9). Catalysed by glucose-6-phosphate isomerase: pgi (ABIV_0861).

[Modules complete in this genome]
- CMP-KDO biosynthesis, ribulose-5P => CMP-KDO (M00063)
- ADP-LDmanHep biosynthesis, sedoheptulose-7P => ADP-LDmanHep (M00064)
- UDP-GlcNAc biosynthesis, prokaryotes, Fru-6P => UDP-GlcNAc (M00909)
- UDP-MurNAc biosynthesis, Fru-6P => UDP-MurNAc (M00995)
- UDP-GlcA/GalA biosynthesis, UDP-Glc => UDP-GlcA => UDP-GalA (M00999)
- UDP-ManNAc3NAcA biosynthesis, UDP-GlcNAc => UDP-ManNAc3NAcA (M01035)
- UDP-BacNAc4NAc biosynthesis, UDP-GlcNAc => UDP-BacNAc4NAc (M01010)
- CMP-Leg5Ac7Ac biosynthesis, UDP-BacNAc4NAc => CMP-Leg5Ac7Ac (M01011)
